One subsystem of EMBL GEMs Neisseria meningitidis MC58, a genome-scale metabolic model of Neisseria meningitidis MC58: 3 reactions and 2 genes.
The model file names no subsystems; reactions are grouped by the subsystem or pathway that their identifiers have in BiGG, VMH, KEGG or MetaCyc, so a group may be only a fragment of its pathway.

reaction | equation | compartment | EC | gene rule | PMID
Adenylate kinase (d form) | DAMP + DATP <=> 2 DADP | cytosol | - | - | -
Adenylate kinase | CTP + DCMP <=> CDP + DCDP | cytosol | - | - | -
Sulfate adenylyltransferase | ATP + H+ + Sulfate => Adenosine 5'-phosphosulfate + Diphosphate | cytosol | 2.7.7.4 | NP_274181.1 and NP_274182.1 | -

Genes: NP_274181.1, NP_274182.1

Subsystem: Nucleotides